Pantothenate and CoA biosynthesis in Bacteroidales bacterium
Subsystem of Bacteroidales_Bacterium_REF_RAST.mdl (vicru93/Community-scale-metabolic-modelling-in-AD), a genome-scale metabolic model of Bacteroidales bacterium. It holds 13 reactions and 9 genes.
The model file names no subsystems; reactions are grouped by the subsystem or pathway that their identifiers have in BiGG, VMH, KEGG or MetaCyc, so a group may be only a fragment of its pathway.

reaction | equation | compartment | EC | gene rule | PMID
rxn12510_c0: ATP:pantothenate 4'-phosphotransferase | ATP + PAN -> ADP + H+ + 4-phosphopantothenate | cytosol | 2.7.1.33 | Bacteroidales_Bacterium_REF_RAST.CDS.284 and Bacteroidales_Bacterium_REF_RAST.CDS.284_mRNA | -
rxn09177_c0: (R)-4'-Phosphopantothenate:L-cysteine ligase | CTP + L-Cysteine + 4-phosphopantothenate -> PPi + CMP + 2 H+ + (R)-4'-Phosphopantothenoyl-L-cysteine | cytosol | 6.3.2.5 | Bacteroidales_Bacterium_REF_RAST.CDS.1835 | -
rxn02341_c0: N-[(R)-4'-Phosphopantothenoyl]-L-cysteine carboxy-lyase | H+ + (R)-4'-Phosphopantothenoyl-L-cysteine -> CO2 + Phosphopantetheine | cytosol | 4.1.1.36 | Bacteroidales_Bacterium_REF_RAST.CDS.1835 | -
rxn02175_c0: ATP:pantetheine-4'-phosphate adenylyltransferase | ATP + Phosphopantetheine -> PPi + Dephospho-CoA | cytosol | 2.7.7.3 | Bacteroidales_Bacterium_REF_RAST.CDS.186 and Bacteroidales_Bacterium_REF_RAST.CDS.186_mRNA | -
rxn00100_c0: ATP:dephospho-CoA 3'-phosphotransferase | ATP + Dephospho-CoA -> ADP + CoA + H+ | cytosol | 2.7.1.24 | Bacteroidales_Bacterium_REF_RAST.CDS.1719_mRNA and Bacteroidales_Bacterium_REF_RAST.CDS.1719 | -
rxn12512_c0: (R)-4'-Phosphopantothenate:L-cysteine ligase | ATP + L-Cysteine + 4-phosphopantothenate -> PPi + AMP + 2 H+ + (R)-4'-Phosphopantothenoyl-L-cysteine | cytosol | 6.3.2.51, 6.3.2.5 | Bacteroidales_Bacterium_REF_RAST.CDS.1835 | -
rxn03047_c0: ATP:pantothenate 4'-phosphotransferase | ATP + N-Pantothenoylcysteine -> ADP + H+ + (R)-4'-Phosphopantothenoyl-L-cysteine | cytosol | 2.7.1.33 | Bacteroidales_Bacterium_REF_RAST.CDS.284 and Bacteroidales_Bacterium_REF_RAST.CDS.284_mRNA | -
rxn02128_c0: ATP:pantothenate 4'-phosphotransferase | ATP + Pantetheine -> ADP + H+ + Phosphopantetheine | cytosol | 2.7.1.33, 2.7.1.34 | Bacteroidales_Bacterium_REF_RAST.CDS.284 and Bacteroidales_Bacterium_REF_RAST.CDS.284_mRNA | -
rxn00003_c0: pyruvate:pyruvate acetaldehydetransferase (decarboxylating) | 2 Pyruvate + H+ -> ALCTT + CO2 | cytosol | 2.2.1.6 | - | -
rxn02186_c0: 2,3-Dihydroxy-3-methylbutanoate:NADP+ oxidoreductase (isomerizing) | NADPH + H+ + ALCTT -> NADP + 2,3-Dihydroxy-isovalerate | cytosol | 1.1.1.86 | - | -
rxn00898_c0: 2,3-Dihydroxy-3-methylbutanoate hydro-lyase | 2,3-Dihydroxy-isovalerate -> H2O + 3-Methyl-2-oxobutanoate | cytosol | 4.2.1.9 | - | -
rxn00912_c0: 5,10-Methylenetetrahydrofolate:3-methyl-2-oxobutanoate hydroxymethyltransferase | H2O + 3-Methyl-2-oxobutanoate + 5-10-Methylenetetrahydrofolate <-> Tetrahydrofolate + 2-Dehydropantoate | cytosol | 2.1.2.11 | Bacteroidales_Bacterium_REF_RAST.CDS.1524_mRNA and Bacteroidales_Bacterium_REF_RAST.CDS.1524 | -
rxn06023_c0: CoA:apo-[acyl-carrier-protein] pantetheinephosphotransferase | CoA + apo-ACP -> Adenosine 3-5-bisphosphate + ACP | cytosol | 2.7.8.-, 2.7.8.7 | - | -

Genes: Bacteroidales_Bacterium_REF_RAST.CDS.1835, Bacteroidales_Bacterium_REF_RAST.CDS.1719_mRNA, Bacteroidales_Bacterium_REF_RAST.CDS.1719, Bacteroidales_Bacterium_REF_RAST.CDS.186, Bacteroidales_Bacterium_REF_RAST.CDS.186_mRNA, Bacteroidales_Bacterium_REF_RAST.CDS.284, Bacteroidales_Bacterium_REF_RAST.CDS.284_mRNA, Bacteroidales_Bacterium_REF_RAST.CDS.1524_mRNA, Bacteroidales_Bacterium_REF_RAST.CDS.1524